L-valine biosynthesis in an organism or community that the file does not name
Subsystem of SRR22360819_bin.26 (ParkinsonLab/Chicken_microbiome), a genome-scale metabolic model of an organism or community that the file does not name. It holds 3 reactions and 1 gene.

reaction | equation | compartment | EC | gene rule | PMID
rxn00806_c0: L-Leucine:2-oxoglutarate aminotransferase | 2-Oxoglutarate + L-Leucine <=> L-Glutamate + 4MOP | cytosol | 2.6.1.42 | k141_150325_2406_3431 | -
rxn00903_c0: L-Valine:2-oxoglutarate aminotransferase | 2-Oxoglutarate + L-Valine <=> L-Glutamate + 3-Methyl-2-oxobutanoate | cytosol | 2.6.1.42 | k141_150325_2406_3431 | -
rxn01575_c0: L-Isoleucine:2-oxoglutarate aminotransferase | 2-Oxoglutarate + L-Isoleucine <=> L-Glutamate + 3MOP | cytosol | 2.6.1.42 | k141_150325_2406_3431 | -